photorespiration in an organism or community that the file does not name
Subsystem of filtered-Reactions.tbl (DriesClose/Validation-PaRMMoSaHN), a genome-scale metabolic model of an organism or community that the file does not name. It holds 7 reactions and 4 genes.

- O2 + Glycolate → Glyoxalate + H2O2 in the cytosol. Glycolate:oxygen 2-oxidoreductase (EC 1.1.3.15, 1.1.3.1), encoded by EABAIN_06735.
- Glyoxalate + L-Serine ⇌ Glycine + Hydroxypyruvate in the cytosol. L-Serine:glyoxylate aminotransferase (EC 2.6.1.45), encoded by EABAIN_02415.
- H2O + Glycine + 5-10-Methylenetetrahydrofolate ⇌ L-Serine + Tetrahydrofolate in the cytosol. 5,10-Methylenetetrahydrofolate:glycine hydroxymethyltransferase (EC 2.1.2.1), encoded by EABAIN_03080.
- L-Serine + H4MPT → H2O + Glycine + 5,10-Methylenetetrahydromethanopterin in the cytosol. 5,10-methylenetetrahydromethanopterin:glycine hydroxymethyltransferase (EC 2.1.2.1), encoded by EABAIN_03080. Closed in the default model.
- ATP + Glycerate → H+ + ADP + 3-Phosphoglycerate in the cytosol. ATP:(R)-glycerate 3-phosphotransferase (EC 2.7.1.31), encoded by EABAIN_04605.
- O2 + (S)-2-Hydroxyacid → H2O2 + 2-Oxo acid in the cytosol. (S)-2-Hydroxy-acid:oxygen 2-oxidoreductase (EC 1.1.3.15, 1.1.3.1), encoded by EABAIN_06735.
- ATP + Glycerate → H+ + ADP + 2-Phospho-D-glycerate in the cytosol. ATP:(R)-glycerate 2-phosphotransferase (EC 2.7.1.31), encoded by EABAIN_04605.